Pathway: Microbial metabolism in diverse environments - Leptolinea sp. HRD-7
KEGG pathway lek01120
Organism: Leptolinea sp. HRD-7 (Prokaryotes > Bacteria > Chloroflexota > Leptolinea)
Genes are placed on KEGG's reference pathway by orthology. The organism may not use every step.
Class: Pathway map

## Pentose phosphate pathway, non-oxidative phase, fructose-6P => ribose-5P (module M00007, complete in this genome)
(1) D-Fructose 6-phosphate + D-Glyceraldehyde 3-phosphate <=> D-Erythrose 4-phosphate + D-Xylulose 5-phosphate (R01067, EC 2.2.1.1). Catalysed by transketolase: hrd7_30160.
(2) D-Erythrose 4-phosphate + D-Fructose 6-phosphate <=> Sedoheptulose 7-phosphate + D-Glyceraldehyde 3-phosphate. Sedoheptulose 7-phosphate + D-Glyceraldehyde 3-phosphate <=> D-Erythrose 4-phosphate + D-Fructose 6-phosphate (R08575, EC 2.2.1.2). Catalysed by transaldolase / glucose-6-phosphate isomerase: hrd7_30140.
(3) Sedoheptulose 7-phosphate + D-Glyceraldehyde 3-phosphate <=> D-Ribose 5-phosphate + D-Xylulose 5-phosphate (R01641, EC 2.2.1.1). Catalysed by transketolase: hrd7_30160.
(4) D-Xylulose 5-phosphate <=> D-Ribulose 5-phosphate. D-Ribulose 5-phosphate <=> D-Xylulose 5-phosphate (R01529, EC 5.1.3.1). Catalysed by ribulose-phosphate 3-epimerase: rpe (hrd7_32600).
(5) D-Ribulose 5-phosphate <=> D-Ribose 5-phosphate. D-Ribose 5-phosphate <=> D-Ribulose 5-phosphate (R01056, EC 5.3.1.6). Catalysed by ribose 5-phosphate isomerase B: hrd7_02970, hrd7_30150.

## CAM (Crassulacean acid metabolism), light (module M00169, complete in this genome)
(1) (S)-Malate <=> Pyruvate + CO2. (S)-Malate + NADP+ <=> Pyruvate + CO2 + NADPH + H+ (R00216, EC 1.1.1.40). Catalysed by malate dehydrogenase (oxaloacetate-decarboxylating)(NADP+): hrd7_33520.
(2) Pyruvate <=> Phosphoenolpyruvate. ATP + Pyruvate + Orthophosphate <=> AMP + Phosphoenolpyruvate + Diphosphate (R00206, EC 2.7.9.1). Catalysed by pyruvate, orthophosphate dikinase: hrd7_31380.

## Pentose phosphate pathway (Pentose phosphate cycle) (module M00004, partly present)
(1) beta-D-Glucose 6-phosphate <=> D-Glucono-1,5-lactone 6-phosphate. beta-D-Glucose 6-phosphate + NADP+ <=> D-Glucono-1,5-lactone 6-phosphate + NADPH + H+ (R02736, EC 1.1.1.363, 1.1.1.49). Catalysed by glucose-6-phosphate 1-dehydrogenase: zwf (hrd7_24450). Alternatively: beta-D-Glucose 6-phosphate + NAD+ <=> D-Glucono-1,5-lactone 6-phosphate + NADH + H+ (R10907, EC 1.1.1.363). Catalysed by glucose-6-phosphate 1-dehydrogenase: zwf.
(2) D-Glucono-1,5-lactone 6-phosphate <=> 6-Phospho-D-gluconate. Reaction R02035. No gene is listed for this step.
(3) 6-Phospho-D-gluconate <=> D-Ribulose 5-phosphate. 6-Phospho-D-gluconate + NADP+ <=> D-Ribulose 5-phosphate + CO2 + NADPH + H+ (R01528, EC 1.1.1.44). Catalysed by 6-phosphogluconate dehydrogenase: gndA (hrd7_24440). Alternatively: 6-Phospho-D-gluconate + NAD+ <=> D-Ribulose 5-phosphate + CO2 + NADH + H+ (R10221, EC 1.1.1.343). Catalysed by 6-phosphogluconate dehydrogenase: gndA.
(4) D-Ribulose 5-phosphate <=> D-Xylulose 5-phosphate. Reaction R01529 (rpe), as in step 4 of module M00007.
(5) From the product of step 3: D-Ribulose 5-phosphate <=> D-Ribose 5-phosphate. Reaction R01056 (hrd7_02970, hrd7_30150), as in step 5 of module M00007.
(6) D-Ribose 5-phosphate + D-Xylulose 5-phosphate <=> Sedoheptulose 7-phosphate + D-Glyceraldehyde 3-phosphate. Reaction R01641 (hrd7_30160), as in step 3 of module M00007.
(7) Sedoheptulose 7-phosphate + D-Glyceraldehyde 3-phosphate <=> D-Erythrose 4-phosphate + D-Fructose 6-phosphate. Reaction R08575 (hrd7_30140), as in step 2 of module M00007.
(8) D-Erythrose 4-phosphate + D-Xylulose 5-phosphate <=> D-Fructose 6-phosphate + D-Glyceraldehyde 3-phosphate. Reaction R01067 (hrd7_30160), as in step 1 of module M00007.
(9) D-Fructose 6-phosphate <=> alpha-D-Glucose 6-phosphate. alpha-D-Glucose 6-phosphate <=> D-Fructose 6-phosphate (R13199, EC 5.3.1.9). Catalysed by transaldolase / glucose-6-phosphate isomerase: hrd7_30140.
(10) alpha-D-Glucose 6-phosphate <=> beta-D-Glucose 6-phosphate (R02739, EC 5.3.1.9). Catalysed by transaldolase / glucose-6-phosphate isomerase: hrd7_30140.

## Reductive pentose phosphate cycle (Calvin cycle) (module M00165, partly present)
(1) CO2 + D-Ribulose 1,5-bisphosphate <=> 3-Phospho-D-glycerate. Reaction R00024. No gene is listed for this step.
(2) 3-Phospho-D-glycerate <=> 3-Phospho-D-glyceroyl phosphate. ATP + 3-Phospho-D-glycerate <=> ADP + 3-Phospho-D-glyceroyl phosphate (R01512, EC 2.7.2.3). Catalysed by phosphoglycerate kinase: pgk (hrd7_30960).
(3) 3-Phospho-D-glyceroyl phosphate <=> D-Glyceraldehyde 3-phosphate. D-Glyceraldehyde 3-phosphate + Orthophosphate + NAD+ <=> 3-Phospho-D-glyceroyl phosphate + NADH + H+ (R01061, EC 1.2.1.12). Catalysed by glyceraldehyde 3-phosphate dehydrogenase (phosphorylating): hrd7_30970.
(4) D-Glyceraldehyde 3-phosphate <=> Glycerone phosphate (R01015, EC 5.3.1.1). Catalysed by triosephosphate isomerase (TIM): tpiA (hrd7_01350).
(5) D-Glyceraldehyde 3-phosphate + Glycerone phosphate <=> D-Fructose 1,6-bisphosphate. D-Fructose 1,6-bisphosphate <=> Glycerone phosphate + D-Glyceraldehyde 3-phosphate (R01068, EC 4.1.2.13). Catalysed by fructose-bisphosphate aldolase, class II: hrd7_08490, hrd7_20510, hrd7_28280.
(6) D-Fructose 1,6-bisphosphate <=> D-Fructose 6-phosphate. Reaction R00762. No gene is listed for this step.
(7) D-Fructose 6-phosphate + D-Glyceraldehyde 3-phosphate <=> D-Erythrose 4-phosphate + D-Xylulose 5-phosphate. Reaction R01067 (hrd7_30160), as in step 1 of module M00007.
(8) D-Erythrose 4-phosphate + Glycerone phosphate <=> Sedoheptulose 1,7-bisphosphate. Sedoheptulose 1,7-bisphosphate <=> Glycerone phosphate + D-Erythrose 4-phosphate (R01829, EC 4.1.2.13). Catalysed by fructose-bisphosphate aldolase, class II: hrd7_08490, hrd7_20510, hrd7_28280.
(9) From the product of step 7: D-Erythrose 4-phosphate + D-Fructose 6-phosphate <=> Sedoheptulose 7-phosphate + D-Glyceraldehyde 3-phosphate. Reaction R08575 (hrd7_30140), as in step 2 of module M00007.
(10) From the product of step 8: Sedoheptulose 1,7-bisphosphate <=> Sedoheptulose 7-phosphate. Reaction R01845. No gene is listed for this step.
(11) Sedoheptulose 7-phosphate + D-Glyceraldehyde 3-phosphate <=> D-Ribose 5-phosphate + D-Xylulose 5-phosphate. Reaction R01641 (hrd7_30160), as in step 3 of module M00007.
(12) D-Ribose 5-phosphate <=> D-Ribulose 5-phosphate. Reaction R01056 (hrd7_02970, hrd7_30150), as in step 5 of module M00007.
(13) From the product of step 11: D-Xylulose 5-phosphate <=> D-Ribulose 5-phosphate. Reaction R01529 (rpe), as in step 4 of module M00007.
(14) D-Ribulose 5-phosphate <=> D-Ribulose 1,5-bisphosphate. Reaction R01523. No gene is listed for this step.

## Reductive citrate cycle (Arnon-Buchanan cycle) (module M00173, partly present)
(1) Acetyl-CoA <=> Pyruvate. 2 Reduced ferredoxin + Acetyl-CoA + CO2 + 2 H+ <=> 2 Oxidized ferredoxin + Pyruvate + CoA (R01196, EC 1.2.7.1, 1.2.7.11). Catalysed by 2-oxoglutarate/2-oxoacid ferredoxin oxidoreductase subunit alpha: hrd7_10980, hrd7_27320; 2-oxoglutarate/2-oxoacid ferredoxin oxidoreductase subunit beta: hrd7_10970, hrd7_27310; pyruvate-ferredoxin/flavodoxin oxidoreductase: hrd7_11410. Alternatively: Pyruvate + CoA + Oxidized flavodoxin <=> Acetyl-CoA + CO2 + Reduced flavodoxin (R10866, EC 1.2.8.1). Catalysed by pyruvate-ferredoxin/flavodoxin oxidoreductase: hrd7_11410.
(2) Pyruvate <=> Phosphoenolpyruvate. Reaction R00206 (hrd7_31380), as in step 2 of module M00169.
(3) Phosphoenolpyruvate <=> Oxaloacetate. Reaction R00345. No gene is listed for this step.
(4) Oxaloacetate <=> (S)-Malate. Reaction R00342. No gene is listed for this step.
(5) (S)-Malate <=> Fumarate. (S)-Malate <=> Fumarate + H2O (R01082, EC 4.2.1.2). Catalysed by fumarate hydratase, class II: hrd7_29280.
(6) Fumarate <=> Succinate. Reaction R02164 or R00402. No gene is listed for this step.
(7) Succinate <=> Succinyl-CoA. ATP + Succinate + CoA <=> ADP + Orthophosphate + Succinyl-CoA (R00405, EC 6.2.1.5). Catalysed by succinyl-CoA synthetase alpha subunit: hrd7_23400; succinyl-CoA synthetase beta subunit: sucC (hrd7_23390).
(8) Succinyl-CoA <=> 2-Oxoglutarate. 2 Reduced ferredoxin + Succinyl-CoA + CO2 + 2 H+ <=> 2 Oxidized ferredoxin + 2-Oxoglutarate + CoA (R01197, EC 1.2.7.11, 1.2.7.3). Catalysed by 2-oxoglutarate/2-oxoacid ferredoxin oxidoreductase subunit alpha: hrd7_10980, hrd7_27320; 2-oxoglutarate/2-oxoacid ferredoxin oxidoreductase subunit beta: hrd7_10970, hrd7_27310; 2-oxoglutarate ferredoxin oxidoreductase subunit delta: hrd7_10990; 2-oxoglutarate ferredoxin oxidoreductase subunit gamma: hrd7_10960.
(9) 2-Oxoglutarate <=> Isocitrate. Isocitrate + NADP+ <=> 2-Oxoglutarate + CO2 + NADPH + H+ (R00267, EC 1.1.1.42). Catalysed by isocitrate dehydrogenase: icd (hrd7_20830).
(10) Isocitrate <=> cis-Aconitate. Isocitrate <=> cis-Aconitate + H2O (R01900, EC 4.2.1.3). Catalysed by aconitate hydratase A / 2-methylisocitrate dehydratase: acoA (hrd7_20840).
(11) cis-Aconitate <=> Citrate. Citrate <=> cis-Aconitate + H2O (R01325, EC 4.2.1.3). Catalysed by aconitate hydratase A / 2-methylisocitrate dehydratase: acoA.
(12) Citrate <=> (3S)-Citryl-CoA. Reaction R01322. No gene is listed for this step.
(13) (3S)-Citryl-CoA <=> Oxaloacetate + Acetyl-CoA. Reaction R00354. No gene is listed for this step.

## F420 biosynthesis, archaea (module M00378, partly present)
(1) 5-Amino-6-(1-D-ribitylamino)uracil <=> 5-Amino-5-(4-hydroxybenzyl)-6-(D-ribitylimino)-5,6-dihydrouracil. Reaction R12161. No gene is listed for this step.
(2) 5-Amino-5-(4-hydroxybenzyl)-6-(D-ribitylimino)-5,6-dihydrouracil <=> 7,8-Didemethyl-8-hydroxy-5-deazariboflavin. Reaction R12162. No gene is listed for this step.
(3) New starting compound: (2S)-2-Phospholactate <=> (2S)-Lactyl-2-diphospho-5'-guanosine. Reaction R09397. No gene is listed for this step.
(4) (2S)-Lactyl-2-diphospho-5'-guanosine + 7,8-Didemethyl-8-hydroxy-5-deazariboflavin <=> Coenzyme F420-0. 7,8-Didemethyl-8-hydroxy-5-deazariboflavin + (2S)-Lactyl-2-diphospho-5'-guanosine <=> Coenzyme F420-0 + GMP (R09398, EC 2.7.8.28). Catalysed by LPPG:FO 2-phospho-L-lactate transferase: hrd7_26920.
(5) Coenzyme F420-0 <=> Coenzyme F420-1. Coenzyme F420-0 + GTP + L-Glutamate <=> Coenzyme F420-1 + GDP + Orthophosphate (R09399, EC 6.3.2.31). Catalysed by coenzyme F420-0:L-glutamate ligase / coenzyme F420-1:gamma-L-glutamate ligase: hrd7_26900.
(6) Coenzyme F420-1 <=> Coenzyme F420. Coenzyme F420-1 + GTP + L-Glutamate <=> Coenzyme F420 + GDP + Orthophosphate (R09400, EC 6.3.2.34). Catalysed by coenzyme F420-0:L-glutamate ligase / coenzyme F420-1:gamma-L-glutamate ligase: hrd7_26900.

## Further reactions
  Acetyl-CoA <=> Malonyl-CoA. ATP + Acetyl-CoA + HCO3- <=> ADP + Orthophosphate + Malonyl-CoA (R00742, EC 6.4.1.2). Catalysed by acetyl-CoA carboxylase, biotin carboxylase subunit: hrd7_27750.
  (S)-Methylmalonyl-CoA <=> (R)-Methylmalonyl-CoA. (R)-Methylmalonyl-CoA <=> (S)-Methylmalonyl-CoA (R02765, EC 5.1.99.1). Catalysed by methylmalonyl-CoA/ethylmalonyl-CoA epimerase: hrd7_26230.
  (R)-Methylmalonyl-CoA <=> Succinyl-CoA (R00833, EC 5.4.99.2). Catalysed by methylmalonyl-CoA mutase, N-terminal domain: hrd7_26220; methylmalonyl-CoA mutase, C-terminal domain: hrd7_16740.
  Acetoacetyl-CoA <=> Acetyl-CoA. 2 Acetyl-CoA <=> CoA + Acetoacetyl-CoA (R00238, EC 2.3.1.9). Catalysed by acetyl-CoA C-acetyltransferase: hrd7_08210, hrd7_28600.
  2-Oxoglutarate + Acetyl-CoA <=> (R)-2-Hydroxybutane-1,2,4-tricarboxylate. Acetyl-CoA + H2O + 2-Oxoglutarate <=> (R)-2-Hydroxybutane-1,2,4-tricarboxylate + CoA (R00271, EC 2.3.3.14). Catalysed by homocitrate synthase: hrd7_27850.
  (R)-2-Hydroxybutane-1,2,4-tricarboxylate <=> (Z)-But-1-ene-1,2,4-tricarboxylate. (R)-2-Hydroxybutane-1,2,4-tricarboxylate <=> (Z)-But-1-ene-1,2,4-tricarboxylate + H2O (R03444, EC 4.2.1.114). Catalysed by methanogen homoaconitase large subunit: leuC_2 (hrd7_27860); methanogen homoaconitase small subunit: leuD_2 (hrd7_27870).
  (Z)-But-1-ene-1,2,4-tricarboxylate <=> Homoisocitrate. Homoisocitrate <=> (Z)-But-1-ene-1,2,4-tricarboxylate + H2O (R04371, EC 4.2.1.114). Catalysed by methanogen homoaconitase large subunit: leuC_2; methanogen homoaconitase small subunit: leuD_2.
  (R)-2-Hydroxybutane-1,2,4-tricarboxylate <=> Homoisocitrate (R09720, EC 4.2.1.114). Catalysed by methanogen homoaconitase large subunit: leuC_2; methanogen homoaconitase small subunit: leuD_2.
  Homoisocitrate <=> 2-Oxoadipate. Homoisocitrate + NAD+ <=> 2-Oxoadipate + CO2 + NADH + H+ (R01934, EC 1.1.1.87). Catalysed by homoisocitrate dehydrogenase: hicd (hrd7_27880).
  (R)-(Homo)2-citrate <=> cis-(Homo)2-aconitate. (R)-(Homo)2-citrate <=> cis-(Homo)2-aconitate + H2O (R10392, EC 4.2.1.114). Catalysed by methanogen homoaconitase large subunit: leuC_2; methanogen homoaconitase small subunit: leuD_2.
  cis-(Homo)2-aconitate <=> (-)-threo-Iso(homo)2-citrate. cis-(Homo)2-aconitate + H2O <=> (-)-threo-Iso(homo)2-citrate (R10393, EC 4.2.1.114). Catalysed by methanogen homoaconitase large subunit: leuC_2; methanogen homoaconitase small subunit: leuD_2.
  (R)-(Homo)2-citrate <=> (-)-threo-Iso(homo)2-citrate (R10391, EC 4.2.1.114). Catalysed by methanogen homoaconitase large subunit: leuC_2; methanogen homoaconitase small subunit: leuD_2.
  (R)-(Homo)3-citrate <=> cis-(Homo)3-aconitate. (R)-(Homo)3-citrate <=> cis-(Homo)3-aconitate + H2O (R10395, EC 4.2.1.114). Catalysed by methanogen homoaconitase large subunit: leuC_2; methanogen homoaconitase small subunit: leuD_2.
  cis-(Homo)3-aconitate <=> (-)-threo-Iso(homo)3-citrate. cis-(Homo)3-aconitate + H2O <=> (-)-threo-Iso(homo)3-citrate (R10396, EC 4.2.1.114). Catalysed by methanogen homoaconitase large subunit: leuC_2; methanogen homoaconitase small subunit: leuD_2.
  (R)-(Homo)3-citrate <=> (-)-threo-Iso(homo)3-citrate (R10394, EC 4.2.1.114). Catalysed by methanogen homoaconitase large subunit: leuC_2; methanogen homoaconitase small subunit: leuD_2.
  (2S)-Ethylmalonyl-CoA <=> (2R)-Ethylmalonyl-CoA (R09979, EC 5.1.99.1). Catalysed by methylmalonyl-CoA/ethylmalonyl-CoA epimerase: hrd7_26230.
  Oxaloacetate + Acetyl-CoA <=> Citrate. Citrate + CoA <=> Acetyl-CoA + H2O + Oxaloacetate (R00351, EC 2.3.3.1). Catalysed by citrate synthase: gltA (hrd7_20810).
  Isocitrate <=> Oxalosuccinate. Isocitrate + NADP+ <=> Oxalosuccinate + NADPH + H+ (R01899, EC 1.1.1.42). Catalysed by isocitrate dehydrogenase: icd.
  Oxalosuccinate <=> 2-Oxoglutarate. Oxalosuccinate <=> 2-Oxoglutarate + CO2 (R00268, EC 1.1.1.42). Catalysed by isocitrate dehydrogenase: icd.
  2-Oxoglutarate <=> L-Glutamate. L-Glutamate + NADP+ + H2O <=> 2-Oxoglutarate + Ammonia + NADPH + H+ (R00248, EC 1.4.1.13, 1.4.1.3, 1.4.1.4). Catalysed by glutamate dehydrogenase (NAD(P)+): hrd7_07040, gluD (hrd7_10830); glutamate dehydrogenase (NADP+): gdhA (hrd7_07020); glutamate synthase (NADPH) large chain: gltB (hrd7_07070); glutamate synthase (NADPH) small chain: gltD (hrd7_07060), hrd7_19660.
  L-Lysine <=> D-Lysine (R00460, EC 5.1.1.10). Catalysed by amino-acid racemase: hrd7_08980.
  Hydroxypyruvate <=> D-Glycerate. D-Glycerate + NAD+ <=> Hydroxypyruvate + NADH + H+ (R01388, EC 1.1.1.29). Catalysed by glycerate dehydrogenase: hrd7_14660, hrd7_14710.
  D-Glycerate <=> 2-Phospho-D-glycerate. D-Glycerate + ATP <=> 2-Phospho-D-glycerate + ADP (R08572, EC 2.7.1.165). Catalysed by glycerate 2-kinase: hrd7_22870.
  2-Phospho-D-glycerate <=> Phosphoenolpyruvate. 2-Phospho-D-glycerate <=> Phosphoenolpyruvate + H2O (R00658, EC 4.2.1.11). Catalysed by enolase 1/2/3: eno (hrd7_01480), eno2 (hrd7_11050).
  Formate + Tetrahydrofolate <=> 10-Formyltetrahydrofolate. Tetrahydrofolate + Formate + ATP <=> ADP + Orthophosphate + 10-Formyltetrahydrofolate (R00943, EC 6.3.4.3). Catalysed by formate--tetrahydrofolate ligase: fhs (hrd7_23930).
  10-Formyltetrahydrofolate <=> 5,10-Methenyltetrahydrofolate. 5,10-Methenyltetrahydrofolate + H2O <=> 10-Formyltetrahydrofolate + H+ (R01655, EC 3.5.4.9). Catalysed by methylenetetrahydrofolate dehydrogenase (NADP+) / methenyltetrahydrofolate cyclohydrolase: folD (hrd7_25830).
  5,10-Methenyltetrahydrofolate <=> 5,10-Methylenetetrahydrofolate. 5,10-Methylenetetrahydrofolate + NADP+ <=> 5,10-Methenyltetrahydrofolate + NADPH (R01220, EC 1.5.1.5). Catalysed by methylenetetrahydrofolate dehydrogenase (NADP+) / methenyltetrahydrofolate cyclohydrolase: folD.
  5,10-Methylenetetrahydrofolate <=> 5-Methyltetrahydrofolate. 5-Methyltetrahydrofolate + NAD+ <=> 5,10-Methylenetetrahydrofolate + NADH + H+ (R07168, EC 1.5.1.54). Catalysed by methylenetetrahydrofolate reductase (NADH): metF (hrd7_12130); methionine synthase / methylenetetrahydrofolate reductase (NADH): metF-2 (hrd7_24150).
  D-Glyceraldehyde <=> D-Glycerate. D-Glyceraldehyde + H2O + Oxidized ferredoxin <=> D-Glycerate + H+ + Reduced ferredoxin (R08571, EC 1.2.7.5). Catalysed by aldehyde:ferredoxin oxidoreductase: hrd7_20300, hrd7_20390.
  L-Aspartate <=> 4-Phospho-L-aspartate. ATP + L-Aspartate <=> ADP + 4-Phospho-L-aspartate (R00480, EC 2.7.2.4). Catalysed by aspartate kinase: hrd7_28730.
  4-Phospho-L-aspartate <=> L-Aspartate 4-semialdehyde. L-Aspartate 4-semialdehyde + Orthophosphate + NADP+ <=> 4-Phospho-L-aspartate + NADPH + H+ (R02291, EC 1.2.1.11). Catalysed by aspartate-semialdehyde dehydrogenase: hrd7_28720.
  Ascorbate <=> L-Ascorbate 6-phosphate. Protein N(pi)-phospho-L-histidine + Ascorbate <=> Protein histidine + L-Ascorbate 6-phosphate (R07671, EC 2.7.1.194). Catalysed by ascorbate PTS system EIIB component: hrd7_34010; ascorbate PTS system EIIC component: ulaA (hrd7_34000).
  L-Ribulose 5-phosphate <=> D-Xylulose 5-phosphate (R05850, EC 5.1.3.4). Catalysed by L-ribulose-5-phosphate 4-epimerase: araD (hrd7_34150).
  D-Fructose 6-phosphate <=> D-Fructose 1,6-bisphosphate. ATP + D-Fructose 6-phosphate <=> ADP + D-Fructose 1,6-bisphosphate (R00756, EC 2.7.1.11). Catalysed by 6-phosphofructokinase 1: pfkA_2 (hrd7_22780); ATP-dependent phosphofructokinase / diphosphate-dependent phosphofructokinase: hrd7_02520, pfkA_1 (hrd7_10370), pfk-2 (hrd7_22440).
  Oxaloacetate <=> Phosphoenolpyruvate. ATP + Oxaloacetate <=> ADP + Phosphoenolpyruvate + CO2 (R00341, EC 4.1.1.49). Catalysed by phosphoenolpyruvate carboxykinase (ATP): pckA1 (hrd7_27110).
  Thiosulfate <=> Tetrathionate. 2 Thiosulfate + Decylubiquinone <=> Tetrathionate + Decylubiquinol (R07177, EC 1.8.5.2). Catalysed by thiosulfate dehydrogenase (quinone) large subunit: hrd7_04570, hrd7_14110.
  (Z)-But-2-ene-1,2,3-tricarboxylate <=> (2S,3R)-3-Hydroxybutane-1,2,3-tricarboxylate. (2S,3R)-3-Hydroxybutane-1,2,3-tricarboxylate <=> (Z)-But-2-ene-1,2,3-tricarboxylate + H2O (R04425, EC 4.2.1.99). Catalysed by aconitate hydratase A / 2-methylisocitrate dehydratase: acoA.
  Acetaldehyde <=> Acetate. Acetaldehyde + NAD+ + H2O <=> Acetate + NADH + H+ (R00710, EC 1.2.1.3). Catalysed by aldehyde dehydrogenase (NAD+): aldH (hrd7_12450).
  Acetate <=> Acetyl-CoA. ATP + Acetate + CoA <=> ADP + Acetyl-CoA + Orthophosphate (R00229, EC 6.2.1.13). Catalysed by acetate---CoA ligase (ADP-forming): hrd7_22860.
  Glycolate <=> Glyoxylate. Glycolate + NAD+ <=> Glyoxylate + NADH + H+ (R00717, EC 1.1.1.29). Catalysed by glycerate dehydrogenase: hrd7_14660, hrd7_14710.
  Pyruvate <=> Phosphoenolpyruvate. ATP + Pyruvate <=> ADP + Phosphoenolpyruvate (R00200, EC 2.7.1.40). Catalysed by pyruvate kinase: hrd7_27300.
  Phosphonoacetaldehyde <=> Acetaldehyde. Phosphonoacetaldehyde + H2O <=> Acetaldehyde + Orthophosphate (R00747, EC 3.11.1.1). Catalysed by phosphonoacetaldehyde hydrolase: phnX (hrd7_06990).
  Enolpyruvoyl-2-diphospho-5'-guanosine + 7,8-Didemethyl-8-hydroxy-5-deazariboflavin <=> Dehydro coenzyme F420-0. Enolpyruvoyl-2-diphospho-5'-guanosine + 7,8-Didemethyl-8-hydroxy-5-deazariboflavin <=> GMP + Dehydro coenzyme F420-0 (R12648, EC 2.7.8.28). Catalysed by LPPG:FO 2-phospho-L-lactate transferase: hrd7_26920.
  Pyruvate <=> Acetyl-CoA. Pyruvate + CoA + NAD+ <=> Acetyl-CoA + CO2 + NADH + H+ (R00209, EC 1.2.1.104). Catalysed by pyruvate dehydrogenase E1 component subunit alpha: pdhA (hrd7_31340); pyruvate dehydrogenase E1 component subunit beta: hrd7_31330; dihydrolipoyl dehydrogenase: hrd7_19750; pyruvate dehydrogenase E2 component (dihydrolipoyllysine-residue acetyltransferase): hrd7_31320.
  L-Glutamate <=> L-Glutamine. 2 L-Glutamate + NADP+ <=> L-Glutamine + 2-Oxoglutarate + NADPH + H+ (R00114, EC 1.4.1.13). Catalysed by glutamate synthase (NADPH) large chain: gltB; glutamate synthase (NADPH) small chain: gltD, hrd7_19660.
  L-Glutamate <=> 2-Oxoglutarate. L-Glutamate + NAD+ + H2O <=> 2-Oxoglutarate + Ammonia + NADH + H+ (R00243, EC 1.4.1.3). Catalysed by glutamate dehydrogenase (NAD(P)+): hrd7_07040, gluD.
  2-Oxoglutarate <=> Succinyl-CoA. 2-Oxoglutarate + CoA + NAD+ <=> Succinyl-CoA + CO2 + NADH + H+ (R08549, EC 1.2.1.105). Catalysed by dihydrolipoyl dehydrogenase: hrd7_19750.
  L-Glutamate <=> L-Glutamyl-tRNA(Glu). tRNA(Glu) + L-Glutamate + ATP <=> L-Glutamyl-tRNA(Glu) + Diphosphate + AMP (R05578, EC 6.1.1.17). Catalysed by glutamyl-tRNA synthetase: gltX (hrd7_22670).
  (S)-4-Amino-5-oxopentanoate <=> 5-Aminolevulinate. 5-Aminolevulinate <=> (S)-4-Amino-5-oxopentanoate (R02272, EC 5.4.3.8). Catalysed by glutamate-1-semialdehyde 2,1-aminomutase: hemL (hrd7_13030).
  3-Phospho-D-glycerate <=> 3-Phosphonooxypyruvate. 3-Phospho-D-glycerate + NAD+ <=> 3-Phosphonooxypyruvate + NADH + H+ (R01513, EC 1.1.1.95). Catalysed by D-3-phosphoglycerate dehydrogenase / 2-oxoglutarate reductase: hrd7_21910.
  Glycerone phosphate <=> Methylglyoxal. Glycerone phosphate <=> Methylglyoxal + Orthophosphate (R01016, EC 4.2.3.3). Catalysed by methylglyoxal synthase: mgsA (hrd7_30680).
  D-Fructose 6-phosphate <=> D-Fructose 1,6-bisphosphate. Diphosphate + D-Fructose 6-phosphate <=> Orthophosphate + D-Fructose 1,6-bisphosphate (R00764, EC 2.7.1.90). Catalysed by ATP-dependent phosphofructokinase / diphosphate-dependent phosphofructokinase: hrd7_02520, pfkA_1, pfk-2.
  D-Ribose 5-phosphate <=> 5-Phospho-alpha-D-ribose 1-diphosphate. ATP + D-Ribose 5-phosphate <=> AMP + 5-Phospho-alpha-D-ribose 1-diphosphate (R01049, EC 2.7.6.1). Catalysed by ribose-phosphate pyrophosphokinase: prs (hrd7_16700).
  Glutaconyl-1-CoA <=> Crotonoyl-CoA. Glutaconyl-1-CoA <=> Crotonoyl-CoA + CO2 (R03028, EC 1.3.8.6, 7.2.4.5). Catalysed by carboxybiotin decarboxylase: hrd7_07180.
  L-Serine <=> O-Acetyl-L-serine. L-Serine + Acetyl-CoA <=> O-Acetyl-L-serine + CoA (R00586, EC 2.3.1.30). Catalysed by serine O-acetyltransferase: cysE-1 (hrd7_19500).
  Hydrogen sulfide + O-Acetyl-L-serine <=> Acetate + L-Cysteine. O-Acetyl-L-serine + Hydrogen sulfide <=> L-Cysteine + Acetate (R00897, EC 2.5.1.47). Catalysed by cysteine synthase: cysK1 (hrd7_19510).
  2-Phospho-D-glycerate <=> 3-Phospho-D-glycerate (R01518, EC 5.4.2.11, 5.4.2.12). Catalysed by 2,3-bisphosphoglycerate-dependent phosphoglycerate mutase: gpmA (hrd7_14490); 2,3-bisphosphoglycerate-independent phosphoglycerate mutase: apgM (hrd7_31620).
  alpha-D-Glucose 6-phosphate <=> beta-D-Fructose 6-phosphate (R02740, EC 5.3.1.9). Catalysed by transaldolase / glucose-6-phosphate isomerase: hrd7_30140.
  D-Gluconic acid <=> 6-Phospho-D-gluconate. ATP + D-Gluconic acid <=> ADP + 6-Phospho-D-gluconate (R01737, EC 2.7.1.12). Catalysed by gluconokinase: hrd7_05240.
  Ammonia <=> L-Glutamine. ATP + L-Glutamate + Ammonia <=> ADP + Orthophosphate + L-Glutamine (R00253, EC 6.3.1.2). Catalysed by glutamine synthetase: hrd7_24000, hrd7_24010, hrd7_31220.
  Acrylic acid <=> Propenoyl-CoA. Acetyl-CoA + Acrylic acid <=> Acetate + Propenoyl-CoA (R05509, EC 2.8.3.12). Catalysed by glutaconate CoA-transferase, subunit A: hrd7_00290; glutaconate CoA-transferase, subunit B: gctB (hrd7_00300).
  Hydrogen sulfide <=> Polysulfide. n Hydrogen sulfide + n Quinone <=> Polysulfide + n Hydroquinone (R10152, EC 1.8.5.4). Catalysed by sulfide:quinone oxidoreductase: hrd7_06820.
  Carbamoyl phosphate <=> Ammonia + CO2. ATP + Ammonia + HCO3- <=> ADP + Carbamoyl phosphate + H2O (R00150, EC 2.7.2.2). Catalysed by carbamate kinase: hrd7_25930.
  UDP-glucose <=> UDP-glucuronate. UDP-glucose + H2O + 2 NAD+ <=> UDP-glucuronate + 2 NADH + 2 H+ (R00286, EC 1.1.1.22). Catalysed by UDPglucose 6-dehydrogenase: hrd7_25840.
  Ethanol <=> Acetaldehyde. Ethanol + NADP+ <=> Acetaldehyde + NADPH + H+ (R00746, EC 1.1.1.2). Catalysed by alcohol dehydrogenase (NADP+): hrd7_28310.
  Ethanol <=> Acetaldehyde. Ethanol + NAD+ <=> Acetaldehyde + NADH + H+ (R00754, EC 1.1.1.1). Catalysed by alcohol dehydrogenase: hrd7_15490, hrd7_30700.
  D-Fructose 1-phosphate <=> Glycerone phosphate. D-Fructose 1-phosphate <=> Glycerone phosphate + D-Glyceraldehyde (R02568, EC 4.1.2.13). Catalysed by fructose-bisphosphate aldolase, class II: hrd7_08490, hrd7_20510, hrd7_28280.
  beta-D-Glucose <=> beta-D-Glucose 6-phosphate. Polyphosphate + beta-D-Glucose <=> Polyphosphate + beta-D-Glucose 6-phosphate (R02187, EC 2.7.1.63). Catalysed by polyphosphate glucokinase: hrd7_29290.
  alpha-D-Glucose <=> alpha-D-Glucose 6-phosphate. Polyphosphate + alpha-D-Glucose <=> Polyphosphate + alpha-D-Glucose 6-phosphate (R02189, EC 2.7.1.63). Catalysed by polyphosphate glucokinase: hrd7_29290.
  Benzoyl phosphate <=> Benzoate. Benzoyl phosphate + H2O <=> Benzoate + Orthophosphate (R01421, EC 3.6.1.7). Catalysed by acylphosphatase: acyP (hrd7_28990).
  O-Phospho-L-homoserine <=> L-Threonine. O-Phospho-L-homoserine + H2O <=> L-Threonine + Orthophosphate (R01466, EC 4.2.3.1). Catalysed by threonine synthase: hrd7_19110, hrd7_26000.
  L-Threonine <=> Glycine. L-Threonine <=> Glycine + Acetaldehyde (R00751, EC 4.1.2.48). Catalysed by threonine aldolase: hrd7_08190, ltaA (hrd7_32750).
  L-Homoserine <=> L-Aspartate 4-semialdehyde. L-Homoserine + NAD+ <=> L-Aspartate 4-semialdehyde + NADH + H+ (R01773, EC 1.1.1.3). Catalysed by homoserine dehydrogenase: thrA (hrd7_13710).
  L-Homoserine <=> L-Aspartate 4-semialdehyde. L-Homoserine + NADP+ <=> L-Aspartate 4-semialdehyde + NADPH + H+ (R01775, EC 1.1.1.3). Catalysed by homoserine dehydrogenase: thrA.
  L-Homoserine <=> O-Succinyl-L-homoserine. Succinyl-CoA + L-Homoserine <=> CoA + O-Succinyl-L-homoserine (R01777, EC 2.3.1.46). Catalysed by homoserine O-succinyltransferase/O-acetyltransferase: hrd7_06790.
  (S)-Lactate <=> Pyruvate. (S)-Lactate + NAD+ <=> Pyruvate + NADH + H+ (R00703, EC 1.1.1.27). Catalysed by L-lactate dehydrogenase: ldh (hrd7_32950).
  6-Hydroxyhexanoic acid <=> Adipate semialdehyde. 6-Hydroxyhexanoic acid + NADP+ <=> Adipate semialdehyde + NADPH + H+ (R05231, EC 1.1.1.2). Catalysed by alcohol dehydrogenase (NADP+): hrd7_28310.
  meso-2,6-Diaminoheptanedioate <=> L-Lysine. meso-2,6-Diaminoheptanedioate <=> L-Lysine + CO2 (R00451, EC 4.1.1.20). Catalysed by diaminopimelate decarboxylase: lysA (hrd7_24040).
  L-Fucose <=> L-Fuculose (R03163, EC 5.3.1.25, 5.3.1.3). Catalysed by L-fucose/D-arabinose isomerase: fucI (hrd7_28260).
  L-Fuculose 1-phosphate <=> (S)-Lactaldehyde + Glycerone phosphate. L-Fuculose 1-phosphate <=> Glycerone phosphate + (S)-Lactaldehyde (R02262, EC 4.1.2.17). Catalysed by L-fuculose-phosphate aldolase: fucA (hrd7_01530).
  D-Allose 6-phosphate <=> D-Allulose 6-phosphate (R09030, EC 5.3.1.6). Catalysed by ribose 5-phosphate isomerase B: hrd7_02970, hrd7_30150.
  2-Aminoethylphosphonate <=> Phosphonoacetaldehyde. 2-Aminoethylphosphonate + Pyruvate <=> Phosphonoacetaldehyde + L-Alanine (R04152, EC 2.6.1.37). Catalysed by 2-aminoethylphosphonate-pyruvate transaminase: hrd7_07000.
  Chloroacetaldehyde <=> Chloroacetic acid. Chloroacetaldehyde + NAD+ + H2O <=> Chloroacetic acid + NADH + H+ (R05286, EC 1.2.1.3). Catalysed by aldehyde dehydrogenase (NAD+): aldH.
  Chloroacetic acid <=> Glycolate. Chloroacetic acid + H2O <=> Glycolate + Hydrochloric acid (R05287, EC 3.8.1.2). Catalysed by 2-haloacid dehalogenase: hrd7_01940.
  trans-3-Chloro-2-propene-1-ol <=> trans-3-Chloroallyl aldehyde. trans-3-Chloro-2-propene-1-ol + NAD+ <=> trans-3-Chloroallyl aldehyde + NADH + H+ (R05233, EC 1.1.1.1). Catalysed by alcohol dehydrogenase: hrd7_15490, hrd7_30700.
  trans-3-Chloroallyl aldehyde <=> trans-3-Chloroacrylic acid. trans-3-Chloroallyl aldehyde + H2O <=> trans-3-Chloroacrylic acid + 2 H+ (R05237, EC 1.2.1.3). Catalysed by aldehyde dehydrogenase (NAD+): aldH.
  cis-3-Chloro-2-propene-1-ol <=> cis-3-Chloroallyl aldehyde. cis-3-Chloro-2-propene-1-ol + NAD+ <=> cis-3-Chloroallyl aldehyde + NADH + H+ (R05234, EC 1.1.1.1). Catalysed by alcohol dehydrogenase: hrd7_15490, hrd7_30700.
  cis-3-Chloroallyl aldehyde <=> cis-3-Chloroacrylic acid. cis-3-Chloroallyl aldehyde + H2O <=> cis-3-Chloroacrylic acid + 2 H+ (R05238, EC 1.2.1.3). Catalysed by aldehyde dehydrogenase (NAD+): aldH.
  1-Hydroxymethylnaphthalene <=> 1-Naphthaldehyde. 1-Hydroxymethylnaphthalene + NAD+ <=> 1-Naphthaldehyde + NADH + H+ (R06917, EC 1.1.1.1). Catalysed by alcohol dehydrogenase: hrd7_15490, hrd7_30700.
  (2-Naphthyl)methanol <=> 2-Naphthaldehyde. (2-Naphthyl)methanol + NAD+ <=> 2-Naphthaldehyde + NADH + H+ (R06927, EC 1.1.1.1). Catalysed by alcohol dehydrogenase: hrd7_15490, hrd7_30700.

## Other genes on the map
  fucU (hrd7_28320): L-fucose mutarotase [K02431; EC 5.1.3.29]

## Modules complete in this genome
  Pentose phosphate pathway, non-oxidative phase, fructose-6P => ribose-5P (M00007)
  CAM (Crassulacean acid metabolism), light (M00169)
